Vitamin B2 metabolism in an organism or community that the file does not name
Subsystem of Model Exported from COBRA Toolbox (turnbaughlab/2022_Elenta_metabolicReconstructions), a genome-scale metabolic model of an organism or community that the file does not name. It holds 5 reactions and 10 genes.

1. flavin reductase (NAD), EC 1.5.1.36, 1.5.1.41
   H+ + NADH + Riboflavin => NAD+ + Reduced riboflavin  (cytoplasm)
   Genes: Eggerthella_lenta_ATCC25559.CDS.2233_CDS or Eggerthella_lenta_ATCC25559.CDS.2233

2. GTP diphosphokinase, EC 2.7.6.5
   ATP + GTP => AMP + Guanosine 3-diphosphate 5-triphosphate + H+  (cytoplasm)
   Genes: Eggerthella_lenta_ATCC25559.CDS.1058 or Eggerthella_lenta_ATCC25559.CDS.1058_CDS or Eggerthella_lenta_ATCC25559.CDS.1829 or Eggerthella_lenta_ATCC25559.CDS.1829_CDS

3. 5-Nucleotidase (dTMP), EC 3.1.3.35, 3.1.3.5, 3.1.3.89
   H2O + NMN => phosphate + N-Ribosylnicotinamide  (cytoplasm)
   Genes: Eggerthella_lenta_ATCC25559.CDS.1857_CDS or Eggerthella_lenta_ATCC25559.CDS.1857

4. Riboflavin Kinase, EC 2.7.1.26
   ATP + Riboflavin => ADP + FMN + H+  (cytoplasm)
   Genes: (Eggerthella_lenta_ATCC25559.CDS.3074 or Eggerthella_lenta_ATCC25559.CDS.3074_CDS) and (Eggerthella_lenta_ATCC25559.CDS.3074 or Eggerthella_lenta_ATCC25559.CDS.3074_CDS)

5. FMN Adenylyltransferase, EC 2.7.7.2
   ATP + FMN + H+ => FAD + Diphosphate  (cytoplasm)
   Genes: (Eggerthella_lenta_ATCC25559.CDS.3074_CDS or Eggerthella_lenta_ATCC25559.CDS.3074) and (Eggerthella_lenta_ATCC25559.CDS.3074_CDS or Eggerthella_lenta_ATCC25559.CDS.3074)

Genes: Eggerthella_lenta_ATCC25559.CDS.2233_CDS, Eggerthella_lenta_ATCC25559.CDS.2233, Eggerthella_lenta_ATCC25559.CDS.3074_CDS, Eggerthella_lenta_ATCC25559.CDS.3074, Eggerthella_lenta_ATCC25559.CDS.1058, Eggerthella_lenta_ATCC25559.CDS.1058_CDS, Eggerthella_lenta_ATCC25559.CDS.1829, Eggerthella_lenta_ATCC25559.CDS.1829_CDS, Eggerthella_lenta_ATCC25559.CDS.1857_CDS, Eggerthella_lenta_ATCC25559.CDS.1857